Pentose Phosphate Pathway in Yarrowia lipolytica CLIB122
Subsystem of 12918_2018_542_MOESM2_ESM (PNNL-CompBio/Yarrowia-Modeling), a genome-scale metabolic model of Yarrowia lipolytica CLIB122. It holds 13 reactions and 12 genes.

1. Deoxyribokinase, EC 2.7.1.15
   ATP + Deoxyribose -> H + ADP + 2 Deoxy D ribose 5 phosphate  (cytoplasm)
   Genes: YALI0B14927g

2. glucose 6 phosphate dehydrogenase endoplasmic reticulum, EC 1.1.1.363, 1.1.1.49
   D Glucose 6 phosphate + NADP+ -> 6 phospho D glucono 1 5 lactone + H + Nicotinamide adenine dinucleotide phosphate reduced  (endoplasmic_reticulum)

3. phosphoglucomutase, EC 5.4.2.2, 5.4.2.5, 5.4.2.8
   D Glucose 1 phosphate <-> D Glucose 6 phosphate  (cytoplasm)
   Genes: (YALI0E02090g) or (YALI0E02244g)

4. glucose 6 phosphate dehydrogenase
   NADP+ + D Glucose 6 phosphate -> H + Nicotinamide adenine dinucleotide phosphate reduced + 6 phospho D glucono 1 5 lactone  (cytoplasm)
   Genes: YALI0E22649g

5. 6 phosphogluconolactonase, EC 3.1.1.31
   H2O + 6 phospho D glucono 1 5 lactone -> H + 6 Phospho D gluconate  (cytoplasm)
   Genes: (YALI0C19085g) or (YALI0E11671g)

6. phosphogluconate dehydrogenase, EC 1.1.1.351, 1.1.1.44
   NADP+ + 6 Phospho D gluconate -> Nicotinamide adenine dinucleotide phosphate reduced + CO2 + D Ribulose 5 phosphate  (cytoplasm)
   Genes: YALI0B15598g

7. ribulose 5 phosphate 3 epimerase, EC 5.1.3.1
   D Ribulose 5 phosphate <-> D Xylulose 5 phosphate  (cytoplasm)
   Genes: YALI0C11880g

8. transketolase, EC 2.2.1.1
   D Erythrose 4 phosphate + D Xylulose 5 phosphate <-> D Fructose 6 phosphate + Glyceraldehyde 3 phosphate  (cytoplasm)
   Genes: YALI0E06479g

9. transaldolase, EC 2.2.1.2
   Glyceraldehyde 3 phosphate + Sedoheptulose 7 phosphate <-> D Fructose 6 phosphate + D Erythrose 4 phosphate  (cytoplasm)
   Genes: YALI0F15587g

10. transketolase, EC 2.2.1.1
   alpha D Ribose 5 phosphate + D Xylulose 5 phosphate <-> Glyceraldehyde 3 phosphate + Sedoheptulose 7 phosphate  (cytoplasm)
   Genes: YALI0E06479g

11. ribose 5 phosphate isomerase, EC 5.3.1.6
   alpha D Ribose 5 phosphate <-> D Ribulose 5 phosphate  (cytoplasm)
   Genes: (YALI0B06941g) or (YALI0F01628g)

12. phosphopentomutase, EC 5.4.2, 5.4.2.2, 5.4.2.7
   alpha D Ribose 1 phosphate <-> alpha D Ribose 5 phosphate  (cytoplasm)
   Genes: YALI0E02090g

13. ribokinase, EC 2.7.1.15
   ATP + D_Ribose -> H + ADP + alpha D Ribose 5 phosphate  (cytoplasm)
   Genes: YALI0B14927g

Genes: YALI0B14927g, YALI0E22649g, YALI0B15598g, YALI0C19085g, YALI0E11671g, YALI0E02090g, YALI0E02244g, YALI0C11880g, YALI0B06941g, YALI0F01628g, YALI0E06479g, YALI0F15587g